One subsystem of 2702.456 (emmamglass/bacterialvaginosis_interactions), a genome-scale metabolic model of Gardnerella vaginalis: 36 reactions and 36 genes.
The model file names no subsystems; reactions are grouped by the subsystem or pathway that their identifiers have in BiGG, VMH, KEGG or MetaCyc, so a group may be only a fragment of its pathway.
The model names genes by KEGG entries, such as gvh:HMPREF9231_0811. These are probably homologs, not this organism's own genes.

1. OPRT, EC 2.4.2.10
   Orotidylic acid + PPi + H+ <=> Orotate + PRPP  (cytosol)
   Genes: gvh:HMPREF9231_0811 or bla:BLA_0674

2. UMP diphosphorylase, EC 2.4.2.9
   Uracil + PRPP => PPi + H+ + UMP  (cytosol)
   Genes: gvg:HMPREF0421_20089

3. Rxnqt-4150, EC 3.1.3.5
   UMP + H2O => Uridine + Phosphate  (cytosol)
   Genes: bana:BARAN1_0251

4. Uridine:Phosphate Alpha-D-Ribosyltransferase, EC 2.4.2.2, 2.4.2.3
   Phosphate + Uridine <=> Uracil + Ribose 1-phosphate  (cytosol)
   Genes: psyt:DSAG12_03462

5. deoxyuridine:orthophosphate 2-deoxy-D-ribosyltransferase, EC 2.4.2.1, 2.4.2.23, 2.4.2.3
   Phosphate + Deoxyuridine <=> deoxyribose-1-phosphate + Uracil  (cytosol)
   Genes: psyt:DSAG12_03462

6. 5,6-Dihydrouracil:NAD+ oxidoreductase, EC 1.3.1.1
   Hydrouracil + NAD <=> NADH + H+ + Uracil  (cytosol)
   Genes: baci:B1NLA3E_11175

7. dTTP:uridine 5'-phosphotransferase, EC 2.7.1.48
   TTP + Uridine <=> H+ + UMP + dTDP  (cytosol)

8. Ump Kinase, EC 2.7.4.14, 2.7.4.22, 2.7.4.4
   ATP + H+ + UMP <=> UDP + ADP  (cytosol)
   Genes: oek:FFI11_013145 or gvg:HMPREF0421_20809

9. dUTP:uridine 5'-phosphotransferase, EC 2.7.1.48
   Uridine + dUTP <=> H+ + UMP + dUDP  (cytosol)

10. 2'-Deoxyuridine 5'-diphosphate:oxidized-thioredoxin, EC 1.17.4.1
   UDP + trdrd <=> dUDP + H2O + trdox  (cytosol)
   Genes: gva:HMPREF0424_0176 or gvh:HMPREF9231_0189 or naa:Nps_03390 or jpo:G7058_09485

11. ATP:dUMP phosphotransferase, EC 2.7.4.4, 2.7.4.9
   ATP + H+ + dUMP <=> ADP + dUDP  (cytosol)
   Genes: gva:HMPREF0424_1272

12. Thioredoxin Reductase (Nadph), EC 1.6.4.5, 1.8.1.9
   NADPH + H+ + trdox <=> NADP + trdrd  (cytosol)
   Genes: gvg:HMPREF0421_20118 or myv:G155_14230 or cmr:Cycma_1744

13. 2'-Deoxycytidine diphosphate:oxidized-thioredoxin 2'-oxidoreductase, EC 1.17.4.1
   CDP + trdrd <=> H2O + dCDP + trdox  (cytosol)
   Genes: gva:HMPREF0424_0176 or gvh:HMPREF9231_0189 or naa:Nps_03390 or jpo:G7058_09485

14. Cytidylate Kinase, EC 2.7.4.14, 2.7.4.25
   ATP + H+ + dCMP <=> dCDP + ADP  (cytosol)
   Genes: oek:FFI11_013145

15. Thymidylate Kinase, EC 2.7.4.12, 2.7.4.13, 2.7.4.9
   ATP + H+ + dTMP <=> dTDP + ADP  (cytosol)
   Genes: gva:HMPREF0424_1272

16. (S)-Dihydroorotate:Nad+ Oxidoreductase, EC 1.3.1.14, 1.3.3.2
   S-Dihydroorotate + NAD <=> NADH + H+ + Orotate  (cytosol)
   Genes: tsu:Tresu_2513 or gva:HMPREF0424_0923 or ton:TON_1264

17. (S)-dihydroorotate:quinone oxidoreductase, EC 1.3.5.2
   Chinone + S-Dihydroorotate <=> Quinol + Orotate  (cytosol)
   Genes: gva:HMPREF0424_0305

18. 5'-Nucleotidase (Dcmp), EC 3.1.3.-, 3.1.3.5
   dCMP + H2O => Deoxycytidine + Phosphate  (cytosol)
   Genes: bana:BARAN1_0251

19. Cytidine-5'-Monophosphate Phosphohydrolase, EC 3.1.3.5, 3.1.3.91
   CMP + H2O => Cytidine + Phosphate  (cytosol)
   Genes: bana:BARAN1_0251

20. Cytidine-5'-Monophosphate Phosphoribohydrolase, EC 3.2.2.10
   H2O + CMP <=> Cytosine + alpha-D-Ribose 5-phosphate  (cytosol)
   Genes: xpo:XPG1_2741

21. Cytidylate Kinase, EC 2.7.4.14, 2.7.4.25
   ATP + CMP + H+ <=> CDP + ADP  (cytosol)
   Genes: oek:FFI11_013145

22. ATP:pseudouridine 5'-phosphotransferase, EC 2.7.1.83
   Pseudouridine + ATP <=> Pseudouridine 5'-phosphate + ADP + H+  (cytosol)
   Genes: gvg:HMPREF0421_21148

23. CARBPSYN-RXN, EC 6.3.5.5
   H2O + 2 ATP + L-Glutamine + H2CO3 => Carbamoylphosphate + 2 ADP + Phosphate + L-Glutamate + 2 H+  (cytosol)
   Genes: gva:HMPREF0424_0917 or haxi:HAALTHF_04080n or gva:HMPREF0424_0918

24. ASPCARBTRANS-RXN, EC 2.1.3.2
   L-Aspartate + Carbamoylphosphate => N-Carbamoyl-L-aspartate + Phosphate + H+  (cytosol)
   Genes: gva:HMPREF0424_0927

25. Dihydroorotase, EC 3.5.2.3
   H+ + N-Carbamoyl-L-aspartate <=> H2O + S-Dihydroorotate  (cytosol)
   Genes: gva:HMPREF0424_0926

26. ODCase, EC 4.1.1.23
   H+ + Orotidylic acid => CO2 + UMP  (cytosol)
   Genes: gva:HMPREF0424_0925 or gvg:HMPREF0421_20759

27. Dctp Deaminase, EC 3.5.4.13
   dCTP + H2O + H+ <=> NH3 + dUTP  (cytosol)
   Genes: gva:HMPREF0424_1348

28. Dutp Pyrophosphatase, EC 3.6.1.19, 3.6.1.23
   dUTP + H2O => PPi + 2 H+ + dUMP  (cytosol)
   Genes: cst:CLOST_0588 or gva:HMPREF0424_0703 or gva:HMPREF0424_0340

29. 5'-Nucleotidase (Dump), EC 3.1.3.5
   dUMP + H2O => Deoxyuridine + Phosphate  (cytosol)
   Genes: bana:BARAN1_0251

30. 5,10-Methylenetetrahydrofolate:dUMP C-methyltransferase, EC 2.1.1.45
   5-10-Methylenetetrahydrofolate + dUMP => dTMP + Dihydrofolate  (cytosol)
   Genes: gva:HMPREF0424_0404

31. 5'-nucleotidase (dTMP), EC 3.1.3.35, 3.1.3.5
   dTMP + H2O => Thymidine + Phosphate  (cytosol)
   Genes: bana:BARAN1_0251

32. 5,6-Dihydrothymine:NAD+ oxidoreductase, EC 1.3.1.1
   Dihydrothymine + NAD <=> Thymine + NADH + H+  (cytosol)
   Genes: baci:B1NLA3E_11175

33. P1,P4-Bis(5'-Uridyl)-Tetraphosphate Uridylohydrolase, EC 3.6.1.17
   UppppU + H2O => UTP + H+ + UMP  (cytosol)
   Genes: pas:Pars_2202

34. CTP aminohydrolase, EC 3.5.4.13
   CTP + H2O + H+ <=> UTP + NH3  (cytosol)
   Genes: gva:HMPREF0424_1348

35. CTP synthase, EC 6.3.4.2
   H2O + ATP + L-Glutamine + UTP => ADP + Phosphate + L-Glutamate + CTP + 2 H+  (cytosol)
   Genes: gva:HMPREF0424_0382

36. Utp:Ammonia Ligase (Adp-Forming), EC 6.3.4.2
   ATP + NH3 + UTP => ADP + Phosphate + CTP + 2 H+  (cytosol)
   Genes: gva:HMPREF0424_0382

Subsystem: Pyrimidine metabolism